Lysine metabolism in Enterococcus faecalis UAA769
Subsystem of AGORA2 Enterococcus faecalis UAA769, a genome-scale metabolic model of Enterococcus faecalis UAA769, version 2.01. It holds 7 reactions and 7 genes.

reaction | equation | compartment | EC | gene rule | PMID
4-hydroxy-tetrahydrodipicolinate synthase | L-Aspartate 4-semialdehyde + Pyruvate ⇌ 4-hydroxy-tetrahydrodipicolinate + H2O + H+ | cytosol | - | 1157369.3.1381.peg or 1157369.3.845.peg | -
4-hydroxy-tetrahydrodipicolinate reductase | 4-hydroxy-tetrahydrodipicolinate + H+ + NADH ⇌ H2O + NAD+ + 2,3,4,5-Tetrahydrodipicolinate | cytosol | - | 1157369.3.1689.peg | -
L,L-diaminopimelate aminotransferase (irreversible) | L-glutamate + H2O + H+ + 2,3,4,5-Tetrahydrodipicolinate → LL-2,6-Diaminoheptanedioate + 2-Oxoglutarate | cytosol | - | 1157369.3.1336.peg | -
diaminopimelate epimerase | LL-2,6-Diaminoheptanedioate ⇌ meso-2,6-Diaminoheptanedioate | cytosol | 5.1.1.7 | SC7_RS04340 | -
Acetyl-L,L-diaminopimelate aminotransferase | 2-Oxoglutarate + N6-Acetyl-LL-2,6-diaminoheptanedioate ⇌ N Acetyl L 2 amino 6 oxopimelate + L-glutamate | cytosol | 2.6.1.- | 1157369.3.1337.peg | -
N-acetyl-L,L-diaminopimelate deacetylase irreversible | H2O + N6-Acetyl-LL-2,6-diaminoheptanedioate → LL-2,6-Diaminoheptanedioate + Acetate | cytosol | - | 1157369.3.412_17.peg | -
lysine decarboxylase | H+ + L-lysine → 1,5-Diaminopentane + CO2 | cytosol | 4.1.1.18 | - | -